A KEGG organism pathway
Organism: Microbacterium sp. PAMC22086 (Prokaryotes > Bacteria > Actinomycetota > Microbacterium)
Projected from a reference pathway through KEGG orthologs, so not all of it need apply to this organism.
Only part of this genome's gene assignments is listed here.

Reactions:
- L-Aspartate => N-(L-Arginino)succinate. ATP + L-Citrulline + L-Aspartate <=> AMP + Diphosphate + N-(L-Arginino)succinate (R01954, EC 6.3.4.5). Catalysed by argininosuccinate synthase: argG (KY497_02995).

The pathway described above: Alanine, aspartate and glutamate metabolism - Microbacterium sp. PAMC22086
KEGG pathway mipp00250
Class: Metabolism > Amino acid metabolism
